Pathway: Biosynthesis of secondary metabolites - Vibrio tapetis subsp. tapetis (part 1 of 3)
KEGG pathway vta01110
Organism: Vibrio tapetis subsp. tapetis (Prokaryotes > Bacteria > other Gammaproteobacteria > Vibrio)
Projected from a reference pathway through KEGG orthologs, so not all of it need apply to this organism.
Class: Pathway map

[Heme biosynthesis, plants and bacteria, glutamate => heme (module M00121, complete in this genome)]
1) L-Glutamate <=> L-Glutamyl-tRNA(Glu). tRNA(Glu) + L-Glutamate + ATP <=> L-Glutamyl-tRNA(Glu) + Diphosphate + AMP (R05578, EC 6.1.1.17). Catalysed by glutamyl-tRNA synthetase: gltX (A1394).
2) L-Glutamyl-tRNA(Glu) <=> (S)-4-Amino-5-oxopentanoate. L-Glutamyl-tRNA(Glu) + NADPH + H+ <=> (S)-4-Amino-5-oxopentanoate + tRNA(Glu) + NADP+ (R04109, EC 1.2.1.70). Catalysed by glutamyl-tRNA reductase: hemA (A1412).
3) (S)-4-Amino-5-oxopentanoate <=> 5-Aminolevulinate. 5-Aminolevulinate <=> (S)-4-Amino-5-oxopentanoate (R02272, EC 5.4.3.8). Catalysed by glutamate-1-semialdehyde 2,1-aminomutase: hemL (A1607).
4) 5-Aminolevulinate <=> Porphobilinogen. 2 5-Aminolevulinate <=> Porphobilinogen + 2 H2O (R00036, EC 4.2.1.24). Catalysed by porphobilinogen synthase: hemB (A3143).
5) Porphobilinogen <=> Hydroxymethylbilane. 4 Porphobilinogen + H2O <=> Hydroxymethylbilane + 4 Ammonia (R00084, EC 2.5.1.61). Catalysed by hydroxymethylbilane synthase: hemC (A3375).
6) Hydroxymethylbilane <=> Uroporphyrinogen III. Hydroxymethylbilane <=> Uroporphyrinogen III + H2O (R03165, EC 4.2.1.75). Catalysed by uroporphyrinogen-III synthase: hemD (A3374).
7) Uroporphyrinogen III <=> Coproporphyrinogen III. Uroporphyrinogen III <=> Coproporphyrinogen III + 4 CO2 (R03197, EC 4.1.1.37). Catalysed by uroporphyrinogen decarboxylase: hemE (A2916).
8) Coproporphyrinogen III <=> Protoporphyrinogen IX. Coproporphyrinogen III + Oxygen <=> Protoporphyrinogen IX + 2 CO2 + 2 H2O (R03220, EC 1.3.3.3). Catalysed by coproporphyrinogen III oxidase: hemF (A3324). Alternatively: Coproporphyrinogen III + 2 S-Adenosyl-L-methionine <=> Protoporphyrinogen IX + 2 CO2 + 2 L-Methionine + 2 5'-Deoxyadenosine (R06895, EC 1.3.98.3). Catalysed by oxygen-independent coproporphyrinogen III oxidase: hemN (A3136).
9) Protoporphyrinogen IX <=> Protoporphyrin. Protoporphyrinogen IX + 3 Quinone <=> Protoporphyrin + 3 Hydroquinone (R09489, EC 1.3.5.3). Catalysed by menaquinone-dependent protoporphyrinogen oxidase: hemG (A3242).
10) Protoporphyrin <=> Heme. Protoporphyrin + Fe2+ <=> Heme + 2 H+ (R00310, EC 4.98.1.1). Catalysed by protoporphyrin/coproporphyrin ferrochelatase: hemH (A1295).

[Valine/isoleucine biosynthesis, pyruvate => valine / 2-oxobutanoate => isoleucine (module M00019, complete in this genome)]
1) Pyruvate <=> (S)-2-Acetolactate. (S)-2-Acetolactate + CO2 <=> 2 Pyruvate (R00226, EC 2.2.1.6). Catalysed by acetolactate synthase I/II/III large subunit: ilvI (A0148), ilvG (A3291); acetolactate synthase I/III small subunit: ilvH (A0149); acetolactate synthase II small subunit: ilvM (A3290).
2) (S)-2-Acetolactate <=> 3-Hydroxy-3-methyl-2-oxobutanoic acid (R05071, EC 1.1.1.86). Catalysed by ketol-acid reductoisomerase: ilvC (A3339).
3) 3-Hydroxy-3-methyl-2-oxobutanoic acid <=> (R)-2,3-Dihydroxy-3-methylbutanoate. (R)-2,3-Dihydroxy-3-methylbutanoate + NADP+ <=> 3-Hydroxy-3-methyl-2-oxobutanoic acid + NADPH + H+ (R04440, EC 1.1.1.86). Catalysed by ketol-acid reductoisomerase: ilvC.
  Alternative to steps 2-3: (S)-2-Acetolactate => (R)-2,3-Dihydroxy-3-methylbutanoate. (R)-2,3-Dihydroxy-3-methylbutanoate + NADP+ <=> (S)-2-Acetolactate + NADPH + H+ (R04439, EC 1.1.1.86). Catalysed by ketol-acid reductoisomerase: ilvC.
4) (R)-2,3-Dihydroxy-3-methylbutanoate <=> 3-Methyl-2-oxobutanoic acid. (R)-2,3-Dihydroxy-3-methylbutanoate <=> 3-Methyl-2-oxobutanoic acid + H2O (R04441, EC 4.2.1.9). Catalysed by dihydroxy-acid dehydratase: ilvD (A3288).
5) 3-Methyl-2-oxobutanoic acid <=> L-Valine. L-Valine + 2-Oxoglutarate <=> 3-Methyl-2-oxobutanoic acid + L-Glutamate (R01214, EC 2.6.1.42). Catalysed by branched-chain amino acid aminotransferase: ilvE (A3289).
6) New starting compound: 2-Oxobutanoate <=> (S)-2-Aceto-2-hydroxybutanoate. Pyruvate + 2-Oxobutanoate <=> (S)-2-Aceto-2-hydroxybutanoate + CO2 (R08648, EC 2.2.1.6). Catalysed by acetolactate synthase I/II/III large subunit: ilvI, ilvG; acetolactate synthase I/III small subunit: ilvH; acetolactate synthase II small subunit: ilvM.
7) (S)-2-Aceto-2-hydroxybutanoate <=> (R)-3-Hydroxy-3-methyl-2-oxopentanoate (R05069, EC 1.1.1.86). Catalysed by ketol-acid reductoisomerase: ilvC.
8) (R)-3-Hydroxy-3-methyl-2-oxopentanoate <=> (R)-2,3-Dihydroxy-3-methylpentanoate. (R)-2,3-Dihydroxy-3-methylpentanoate + NADP+ <=> (R)-3-Hydroxy-3-methyl-2-oxopentanoate + NADPH + H+ (R05068, EC 1.1.1.86). Catalysed by ketol-acid reductoisomerase: ilvC.
9) (R)-2,3-Dihydroxy-3-methylpentanoate <=> (S)-3-Methyl-2-oxopentanoic acid. (R)-2,3-Dihydroxy-3-methylpentanoate <=> (S)-3-Methyl-2-oxopentanoic acid + H2O (R05070, EC 4.2.1.9). Catalysed by dihydroxy-acid dehydratase: ilvD.
10) (S)-3-Methyl-2-oxopentanoic acid <=> L-Isoleucine. L-Isoleucine + 2-Oxoglutarate <=> (S)-3-Methyl-2-oxopentanoic acid + L-Glutamate (R02199, EC 2.6.1.42). Catalysed by branched-chain amino acid aminotransferase: ilvE.

[Histidine biosynthesis, PRPP => histidine (module M00026, complete in this genome)]
1) 5-Phospho-alpha-D-ribose 1-diphosphate <=> 1-(5-Phospho-D-ribosyl)-ATP. 1-(5-Phospho-D-ribosyl)-ATP + Diphosphate <=> ATP + 5-Phospho-alpha-D-ribose 1-diphosphate (R01071, EC 2.4.2.17). Catalysed by ATP phosphoribosyltransferase: hisG (A1070).
2) 1-(5-Phospho-D-ribosyl)-ATP <=> Phosphoribosyl-AMP. 1-(5-Phospho-D-ribosyl)-ATP + H2O <=> Phosphoribosyl-AMP + Diphosphate (R04035, EC 3.6.1.31). Catalysed by phosphoribosyl-AMP cyclohydrolase / phosphoribosyl-ATP pyrophosphohydrolase: hisI (A1033).
3) Phosphoribosyl-AMP <=> 5-(5-Phospho-D-ribosylaminoformimino)-1-(5-phosphoribosyl)-imidazole-4-carboxamide. Phosphoribosyl-AMP + H2O <=> 5-(5-Phospho-D-ribosylaminoformimino)-1-(5-phosphoribosyl)-imidazole-4-carboxamide (R04037, EC 3.5.4.19). Catalysed by phosphoribosyl-AMP cyclohydrolase / phosphoribosyl-ATP pyrophosphohydrolase: hisI.
4) 5-(5-Phospho-D-ribosylaminoformimino)-1-(5-phosphoribosyl)-imidazole-4-carboxamide <=> N-(5'-Phospho-D-1'-ribulosylformimino)-5-amino-1-(5''-phospho-D-ribosyl)-4-imidazolecarboxamide (R04640, EC 5.3.1.16). Catalysed by phosphoribosylformimino-5-aminoimidazole carboxamide ribotide isomerase: hisA (A1065).
5) N-(5'-Phospho-D-1'-ribulosylformimino)-5-amino-1-(5''-phospho-D-ribosyl)-4-imidazolecarboxamide <=> D-erythro-1-(Imidazol-4-yl)glycerol 3-phosphate. N-(5'-Phospho-D-1'-ribulosylformimino)-5-amino-1-(5''-phospho-D-ribosyl)-4-imidazolecarboxamide + L-Glutamine <=> D-erythro-1-(Imidazol-4-yl)glycerol 3-phosphate + 1-(5'-Phosphoribosyl)-5-amino-4-imidazolecarboxamide + L-Glutamate (R04558, EC 4.3.2.10). Catalysed by imidazole glycerol-phosphate synthase subunit HisF: hisF (A1034), hisF (A3005); imidazole glycerol-phosphate synthase subunit HisH: hisH (A1066), hisH (A3006).
6) D-erythro-1-(Imidazol-4-yl)glycerol 3-phosphate <=> 3-(Imidazol-4-yl)-2-oxopropyl phosphate. D-erythro-1-(Imidazol-4-yl)glycerol 3-phosphate <=> 3-(Imidazol-4-yl)-2-oxopropyl phosphate + H2O (R03457, EC 4.2.1.19). Catalysed by imidazoleglycerol-phosphate dehydratase / histidinol-phosphatase: hisB (A1067).
7) 3-(Imidazol-4-yl)-2-oxopropyl phosphate <=> L-Histidinol phosphate. L-Histidinol phosphate + 2-Oxoglutarate <=> 3-(Imidazol-4-yl)-2-oxopropyl phosphate + L-Glutamate (R03243, EC 2.6.1.9). Catalysed by histidinol-phosphate aminotransferase: hisC (A1068).
8) L-Histidinol phosphate <=> L-Histidinol. L-Histidinol phosphate + H2O <=> L-Histidinol + Orthophosphate (R03013, EC 3.1.3.15). Catalysed by imidazoleglycerol-phosphate dehydratase / histidinol-phosphatase: hisB.
9) L-Histidinol <=> L-Histidinal. L-Histidinol + NAD+ <=> L-Histidinal + NADH + H+ (R03012, EC 1.1.1.23). Catalysed by histidinol dehydrogenase: hisD (A1069).
10) L-Histidinal <=> L-Histidine. L-Histidinal + H2O + NAD+ <=> L-Histidine + NADH + H+ (R01163, EC 1.1.1.23). Catalysed by histidinol dehydrogenase: hisD.

[Riboflavin biosynthesis, plants and bacteria, GTP => riboflavin/FMN/FAD (module M00125, complete in this genome)]
1) GTP <=> 2,5-Diamino-6-(5-phospho-D-ribosylamino)pyrimidin-4(3H)-one. GTP + 4 H2O <=> Formate + 2,5-Diamino-6-(5-phospho-D-ribosylamino)pyrimidin-4(3H)-one + 2 Orthophosphate (R00425, EC 3.5.4.25). Catalysed by GTP cyclohydrolase II: ribA (A0343); 3,4-dihydroxy 2-butanone 4-phosphate synthase / GTP cyclohydrolase II: ribB (A2384).
2) 2,5-Diamino-6-(5-phospho-D-ribosylamino)pyrimidin-4(3H)-one <=> 5-Amino-6-(5'-phosphoribosylamino)uracil. 2,5-Diamino-6-(5-phospho-D-ribosylamino)pyrimidin-4(3H)-one + H2O <=> 5-Amino-6-(5'-phosphoribosylamino)uracil + Ammonia (R03459, EC 3.5.4.26). Catalysed by diaminohydroxyphosphoribosylaminopyrimidine deaminase / 5-amino-6-(5-phosphoribosylamino)uracil reductase: ribD (A2386).
3) 5-Amino-6-(5'-phosphoribosylamino)uracil <=> 5-Amino-6-(5'-phospho-D-ribitylamino)uracil. 5-Amino-6-(5'-phospho-D-ribitylamino)uracil + NADP+ <=> 5-Amino-6-(5'-phosphoribosylamino)uracil + NADPH + H+ (R03458, EC 1.1.1.193). Catalysed by diaminohydroxyphosphoribosylaminopyrimidine deaminase / 5-amino-6-(5-phosphoribosylamino)uracil reductase: ribD.
4) 5-Amino-6-(5'-phospho-D-ribitylamino)uracil <=> 5-Amino-6-(1-D-ribitylamino)uracil. 5-Amino-6-(5'-phospho-D-ribitylamino)uracil + H2O <=> 5-Amino-6-(1-D-ribitylamino)uracil + Orthophosphate (R07280, EC 3.1.3.104). Catalysed by FMN hydrolase / 5-amino-6-(5-phospho-D-ribitylamino)uracil phosphatase: yigB (A3382).
5) New starting compound: D-Ribulose 5-phosphate <=> L-3,4-Dihydroxybutan-2-one 4-phosphate. D-Ribulose 5-phosphate <=> L-3,4-Dihydroxybutan-2-one 4-phosphate + Formate (R07281, EC 4.1.99.12). Catalysed by 3,4-dihydroxy 2-butanone 4-phosphate synthase: ribB (A2462); 3,4-dihydroxy 2-butanone 4-phosphate synthase / GTP cyclohydrolase II: ribB.
6) 5-Amino-6-(1-D-ribitylamino)uracil + L-3,4-Dihydroxybutan-2-one 4-phosphate <=> 6,7-Dimethyl-8-(D-ribityl)lumazine. 5-Amino-6-(1-D-ribitylamino)uracil + L-3,4-Dihydroxybutan-2-one 4-phosphate <=> 6,7-Dimethyl-8-(D-ribityl)lumazine + 2 H2O + Orthophosphate (R04457, EC 2.5.1.78). Catalysed by 6,7-dimethyl-8-ribityllumazine synthase: ribH (A2383).
7) 6,7-Dimethyl-8-(D-ribityl)lumazine <=> Riboflavin. 2 6,7-Dimethyl-8-(D-ribityl)lumazine <=> Riboflavin + 5-Amino-6-(1-D-ribitylamino)uracil (R00066, EC 2.5.1.9). Catalysed by riboflavin synthase: ribC (A0707), ribE (A2385).
8) Riboflavin <=> FMN. ATP + Riboflavin <=> ADP + FMN (R00549, EC 2.7.1.26). Catalysed by riboflavin kinase / FMN adenylyltransferase: ribF (A2561).
9) FMN <=> FAD. ATP + FMN <=> Diphosphate + FAD (R00161, EC 2.7.7.2). Catalysed by riboflavin kinase / FMN adenylyltransferase: ribF.

[Menaquinone biosynthesis, chorismate (+ polyprenyl-PP) => menaquinol (module M00116, complete in this genome)]
1) Chorismate <=> Isochorismate (R01717, EC 5.4.4.2). Catalysed by isochorismate synthase: vibC (B1379); menaquinone-specific isochorismate synthase: menF (A1986).
2) Isochorismate <=> 2-Succinyl-5-enolpyruvyl-6-hydroxy-3-cyclohexene-1-carboxylate. Isochorismate + 2-Oxoglutarate <=> 2-Succinyl-5-enolpyruvyl-6-hydroxy-3-cyclohexene-1-carboxylate + CO2 (R08165, EC 2.2.1.9). Catalysed by 2-succinyl-5-enolpyruvyl-6-hydroxy-3-cyclohexene-1-carboxylate synthase: menD (A1985).
3) 2-Succinyl-5-enolpyruvyl-6-hydroxy-3-cyclohexene-1-carboxylate <=> (1R,6R)-6-Hydroxy-2-succinylcyclohexa-2,4-diene-1-carboxylate. 2-Succinyl-5-enolpyruvyl-6-hydroxy-3-cyclohexene-1-carboxylate <=> (1R,6R)-6-Hydroxy-2-succinylcyclohexa-2,4-diene-1-carboxylate + Pyruvate (R08166, EC 4.2.99.20). Catalysed by 2-succinyl-6-hydroxy-2,4-cyclohexadiene-1-carboxylate synthase: yfbB (A1984).
4) (1R,6R)-6-Hydroxy-2-succinylcyclohexa-2,4-diene-1-carboxylate <=> 2-Succinylbenzoate. 2-Succinylbenzoate + H2O <=> (1R,6R)-6-Hydroxy-2-succinylcyclohexa-2,4-diene-1-carboxylate (R04031, EC 4.2.1.113). Catalysed by o-succinylbenzoate synthase: menC (A1982).
5) 2-Succinylbenzoate <=> 2-Succinylbenzoyl-CoA. ATP + 2-Succinylbenzoate + CoA <=> AMP + Diphosphate + 2-Succinylbenzoyl-CoA (R04030, EC 6.2.1.26). Catalysed by o-succinylbenzoate---CoA ligase: A1981.
6) 2-Succinylbenzoyl-CoA <=> 1,4-Dihydroxy-2-naphthoyl-CoA. 2-Succinylbenzoyl-CoA <=> 1,4-Dihydroxy-2-naphthoyl-CoA + H2O (R07263, EC 4.1.3.36). Catalysed by naphthoate synthase: menB (A1983).
7) 1,4-Dihydroxy-2-naphthoyl-CoA <=> 1,4-Dihydroxy-2-naphthoate. 1,4-Dihydroxy-2-naphthoyl-CoA + H2O <=> 1,4-Dihydroxy-2-naphthoate + CoA (R07262, EC 3.1.2.28). Catalysed by 1,4-dihydroxy-2-naphthoyl-CoA hydrolase: ydiI (B1648).
8) 1,4-Dihydroxy-2-naphthoate + all-trans-Polyprenyl diphosphate <=> Demethylmenaquinol. all-trans-Polyprenyl diphosphate + 1,4-Dihydroxy-2-naphthoate <=> Demethylmenaquinol + Diphosphate + CO2 (R10757, EC 2.5.1.74). Catalysed by 1,4-dihydroxy-2-naphthoate polyprenyltransferase: menA (A2861).
9) Demethylmenaquinol <=> Menaquinol. Demethylmenaquinol + S-Adenosyl-L-methionine <=> Menaquinol + S-Adenosyl-L-homocysteine (R09736, EC 2.1.1.163). Catalysed by demethylmenaquinone methyltransferase / 2-methoxy-6-polyprenyl-1,4-benzoquinol methylase: ubiE (A3150).

[Ubiquinone biosynthesis, prokaryotes, chorismate (+ polyprenyl-PP) => ubiquinol (module M00117, complete in this genome)]
1) Chorismate <=> 4-Hydroxybenzoate. 4-Hydroxybenzoate + Pyruvate <=> Chorismate (R01302, EC 4.1.3.40). Catalysed by chorismate lyase: ubiC (A3429).
2) 4-Hydroxybenzoate + all-trans-Polyprenyl diphosphate <=> 4-Hydroxy-3-polyprenylbenzoate. all-trans-Polyprenyl diphosphate + 4-Hydroxybenzoate <=> 4-Hydroxy-3-polyprenylbenzoate + Diphosphate (R05000, EC 2.5.1.39). Catalysed by 4-hydroxybenzoate polyprenyltransferase: ubiA (A3430).
3) 4-Hydroxy-3-polyprenylbenzoate <=> 2-Polyprenylphenol. 2-Polyprenylphenol + CO2 <=> 4-Hydroxy-3-polyprenylbenzoate (R04985, EC 4.1.1.98). Catalysed by 4-hydroxy-3-polyprenylbenzoate decarboxylase: ubiD (A3352); flavin prenyltransferase: A2661.
4) 2-Polyprenylphenol <=> 2-Polyprenyl-6-hydroxyphenol. 2-Polyprenylphenol + NADPH + H+ + Oxygen <=> 2-Polyprenyl-6-hydroxyphenol + NADP+ + H2O (R08768, EC 1.14.13.240). Catalysed by 2-polyprenylphenol 6-hydroxylase: visC (A0062).
5) 2-Polyprenyl-6-hydroxyphenol <=> 2-Polyprenyl-6-methoxyphenol. 2-Polyprenyl-6-hydroxyphenol + S-Adenosyl-L-methionine <=> 2-Polyprenyl-6-methoxyphenol + S-Adenosyl-L-homocysteine (R08769, EC 2.1.1.222). Catalysed by 2-polyprenyl-6-hydroxyphenyl methylase / 3-demethylubiquinone-9 3-methyltransferase: ubiG (A0410).
6) 2-Polyprenyl-6-methoxyphenol <=> 2-Methoxy-6-all-trans-polyprenyl-1,4-benzoquinol. 2-Polyprenyl-6-methoxyphenol + Oxygen <=> 2-Methoxy-6-all-trans-polyprenyl-1,4-benzoquinol + H2O (R12658, EC 1.14.13.-). Catalysed by 2-octaprenyl-6-methoxyphenol hydroxylase: ubiH (A0061).
7) 2-Methoxy-6-all-trans-polyprenyl-1,4-benzoquinol <=> 5-Methoxy-2-methyl-3-(all-trans-polyprenyl)benzene-1,4-diol. S-Adenosyl-L-methionine + 2-Methoxy-6-all-trans-polyprenyl-1,4-benzoquinol <=> S-Adenosyl-L-homocysteine + 5-Methoxy-2-methyl-3-(all-trans-polyprenyl)benzene-1,4-diol (R09737, EC 2.1.1.201). Catalysed by demethylmenaquinone methyltransferase / 2-methoxy-6-polyprenyl-1,4-benzoquinol methylase: ubiE.
8) 5-Methoxy-2-methyl-3-(all-trans-polyprenyl)benzene-1,4-diol <=> 3-Demethylubiquinol. 5-Methoxy-2-methyl-3-(all-trans-polyprenyl)benzene-1,4-diol + Reduced acceptor + Oxygen <=> 3-Demethylubiquinol + Acceptor + H2O (R12067, EC 1.14.99.60). Catalysed by 3-demethoxyubiquinol 3-hydroxylase: ubiF (A1423).
9) 3-Demethylubiquinol <=> Ubiquinol. S-Adenosyl-L-methionine + 3-Demethylubiquinol <=> S-Adenosyl-L-homocysteine + Ubiquinol (R12657, EC 2.1.1.64). Catalysed by 2-polyprenyl-6-hydroxyphenyl methylase / 3-demethylubiquinone-9 3-methyltransferase: ubiG.

[Ubiquinone biosynthesis, O2-independent, prokaryotes, chorismate (+ polyprenyl-PP) => ubiquinol (module M00989, complete in this genome)]
1) Chorismate <=> 4-Hydroxybenzoate. Reaction R01302 (ubiC), as in step 1 of module M00117.
2) 4-Hydroxybenzoate + all-trans-Polyprenyl diphosphate <=> 4-Hydroxy-3-polyprenylbenzoate. Reaction R05000 (ubiA), as in step 2 of module M00117.
3) 4-Hydroxy-3-polyprenylbenzoate <=> 2-Polyprenylphenol. Reaction R04985 (ubiD, A2661), as in step 3 of module M00117.
4) 2-Polyprenylphenol <=> 2-Polyprenyl-6-hydroxyphenol. 2-Polyprenylphenol + Prephenate + Acceptor <=> 2-Polyprenyl-6-hydroxyphenol + Phenylpyruvate + CO2 + Reduced acceptor (R13439, EC 1.97.1.15). Catalysed by 2-(all-trans-polyprenyl)phenol 6-hydroxylase (prephenate) UbiU: yhbU (A1577); 2-(all-trans-polyprenyl)phenol 6-hydroxylase (prephenate) UbiV: yhbV (A1578).
5) 2-Polyprenyl-6-hydroxyphenol <=> 2-Polyprenyl-6-methoxyphenol. Reaction R08769 (ubiG), as in step 5 of module M00117.
6) 2-Polyprenyl-6-methoxyphenol <=> 2-Methoxy-6-all-trans-polyprenyl-1,4-benzoquinol. 2-Polyprenyl-6-methoxyphenol + Prephenate + Acceptor <=> 2-Methoxy-6-all-trans-polyprenyl-1,4-benzoquinol + Phenylpyruvate + CO2 + Reduced acceptor (R13440, EC 1.97.1.15). Catalysed by 2-(all-trans-polyprenyl)phenol 6-hydroxylase (prephenate) UbiU: yhbU; 2-(all-trans-polyprenyl)phenol 6-hydroxylase (prephenate) UbiV: yhbV.
7) 2-Methoxy-6-all-trans-polyprenyl-1,4-benzoquinol <=> 5-Methoxy-2-methyl-3-(all-trans-polyprenyl)benzene-1,4-diol. Reaction R09737 (ubiE), as in step 7 of module M00117.
8) 5-Methoxy-2-methyl-3-(all-trans-polyprenyl)benzene-1,4-diol <=> 3-Demethylubiquinol. 5-Methoxy-2-methyl-3-(all-trans-polyprenyl)benzene-1,4-diol + Prephenate + Acceptor <=> 3-Demethylubiquinol + Phenylpyruvate + CO2 + Reduced acceptor (R13441, EC 1.97.1.15). Catalysed by 2-(all-trans-polyprenyl)phenol 6-hydroxylase (prephenate) UbiU: yhbU; 2-(all-trans-polyprenyl)phenol 6-hydroxylase (prephenate) UbiV: yhbV.
9) 3-Demethylubiquinol <=> Ubiquinol. Reaction R12657 (ubiG), as in step 9 of module M00117.

[Shikimate pathway, phosphoenolpyruvate + erythrose-4P => chorismate (module M00022, complete in this genome)]
1) Phosphoenolpyruvate + D-Erythrose 4-phosphate <=> 2-Dehydro-3-deoxy-D-arabino-heptonate 7-phosphate. Phosphoenolpyruvate + D-Erythrose 4-phosphate + H2O <=> 2-Dehydro-3-deoxy-D-arabino-heptonate 7-phosphate + Orthophosphate (R01826, EC 2.5.1.54). Catalysed by 3-deoxy-7-phosphoheptulonate synthase: aroH (A0593), aroF (A2547), aroG (B0778).
2) 2-Dehydro-3-deoxy-D-arabino-heptonate 7-phosphate <=> 3-Dehydroquinate. 2-Dehydro-3-deoxy-D-arabino-heptonate 7-phosphate <=> 3-Dehydroquinate + Orthophosphate (R03083, EC 4.2.3.4). Catalysed by 3-dehydroquinate synthase: aroB (A2963).
3) 3-Dehydroquinate <=> 3-Dehydroshikimate. 3-Dehydroquinate <=> 3-Dehydroshikimate + H2O (R03084, EC 4.2.1.10). Catalysed by 3-dehydroquinate dehydratase II: aroQ (A2896).
4) 3-Dehydroshikimate <=> Shikimate. Shikimate + NADP+ <=> 3-Dehydroshikimate + NADPH + H+ (R02413, EC 1.1.1.25). Catalysed by shikimate dehydrogenase: aroE (A3325).
5) Shikimate <=> Shikimate 3-phosphate. ATP + Shikimate <=> ADP + Shikimate 3-phosphate (R02412, EC 2.7.1.71). Catalysed by shikimate kinase: aroK (A2964).
6) Shikimate 3-phosphate <=> 5-O-(1-Carboxyvinyl)-3-phosphoshikimate. Phosphoenolpyruvate + Shikimate 3-phosphate <=> Orthophosphate + 5-O-(1-Carboxyvinyl)-3-phosphoshikimate (R03460, EC 2.5.1.19). Catalysed by 3-phosphoshikimate 1-carboxyvinyltransferase: aroA (A1648).
7) 5-O-(1-Carboxyvinyl)-3-phosphoshikimate <=> Chorismate. 5-O-(1-Carboxyvinyl)-3-phosphoshikimate <=> Chorismate + Orthophosphate (R01714, EC 4.2.3.5). Catalysed by chorismate synthase: aroC (A2176).

[Glyoxylate cycle (module M00012, complete in this genome)]
1) Acetyl-CoA + Oxaloacetate <=> Citrate. Citrate + CoA <=> Acetyl-CoA + H2O + Oxaloacetate (R00351, EC 2.3.3.1, 2.3.3.5). Catalysed by citrate synthase: gltA (A1272); 2-methylcitrate synthase: prpC (A0779).
2) Citrate <=> cis-Aconitate. Citrate <=> cis-Aconitate + H2O (R01325, EC 4.2.1.3). Catalysed by aconitate hydratase 2 / 2-methylisocitrate dehydratase: acnB (A0277).
3) cis-Aconitate <=> Isocitrate. Isocitrate <=> cis-Aconitate + H2O (R01900, EC 4.2.1.3). Catalysed by aconitate hydratase 2 / 2-methylisocitrate dehydratase: acnB.
4) Isocitrate <=> Glyoxylate. Isocitrate <=> Succinate + Glyoxylate (R00479, EC 4.1.3.1). Catalysed by isocitrate/methylisocitrate lyase: A0514.
5) Acetyl-CoA + Glyoxylate <=> (S)-Malate. (S)-Malate + CoA <=> Acetyl-CoA + H2O + Glyoxylate (R00472, EC 2.3.3.9). Catalysed by malate synthase: glcB (A0513).
6) (S)-Malate <=> Oxaloacetate. (S)-Malate + NAD+ <=> Oxaloacetate + NADH + H+ (R00342, EC 1.1.1.37). Catalysed by malate dehydrogenase: mdh (A0122).

[Threonine biosynthesis, aspartate => homoserine => threonine (module M00018, complete in this genome)]
1) L-Aspartate <=> 4-Phospho-L-aspartate. ATP + L-Aspartate <=> ADP + 4-Phospho-L-aspartate (R00480, EC 2.7.2.4). Catalysed by aspartate kinase: lysC (A0105), lysC (A2728); bifunctional aspartokinase / homoserine dehydrogenase 1: thrA (A2621); bifunctional aspartokinase / homoserine dehydrogenase 2: metL (A2851).
2) 4-Phospho-L-aspartate <=> L-Aspartate 4-semialdehyde. L-Aspartate 4-semialdehyde + Orthophosphate + NADP+ <=> 4-Phospho-L-aspartate + NADPH + H+ (R02291, EC 1.2.1.11). Catalysed by aspartate-semialdehyde dehydrogenase: asd (A2074), usg (A2165).
3) L-Aspartate 4-semialdehyde <=> L-Homoserine. L-Homoserine + NAD+ <=> L-Aspartate 4-semialdehyde + NADH + H+ (R01773, EC 1.1.1.3). Catalysed by bifunctional aspartokinase / homoserine dehydrogenase 1: thrA; bifunctional aspartokinase / homoserine dehydrogenase 2: metL. Alternatively: L-Homoserine + NADP+ <=> L-Aspartate 4-semialdehyde + NADPH + H+ (R01775, EC 1.1.1.3). Catalysed by bifunctional aspartokinase / homoserine dehydrogenase 1: thrA; bifunctional aspartokinase / homoserine dehydrogenase 2: metL.
4) L-Homoserine <=> O-Phospho-L-homoserine. ATP + L-Homoserine <=> ADP + O-Phospho-L-homoserine (R01771, EC 2.7.1.39). Catalysed by homoserine kinase: thrB (A2620).
5) O-Phospho-L-homoserine <=> L-Threonine. O-Phospho-L-homoserine + H2O <=> L-Threonine + Orthophosphate (R01466, EC 4.2.3.1). Catalysed by threonine synthase: thrC (A2619).

[Leucine biosynthesis, 2-oxoisovalerate => 2-oxoisocaproate (module M00432, complete in this genome)]
1) 3-Methyl-2-oxobutanoic acid + Acetyl-CoA <=> alpha-Isopropylmalate. alpha-Isopropylmalate + CoA <=> Acetyl-CoA + 3-Methyl-2-oxobutanoic acid + H2O (R01213, EC 2.3.3.13). Catalysed by 2-isopropylmalate synthase: leuA (A0142).
2) alpha-Isopropylmalate <=> (2R,3S)-3-Isopropylmalate. alpha-Isopropylmalate <=> 2-Isopropylmaleate + H2O (R03968, EC 4.2.1.33). Catalysed by 3-isopropylmalate/(R)-2-methylmalate dehydratase large subunit: leuC (A0140); 3-isopropylmalate/(R)-2-methylmalate dehydratase small subunit: leuD (A0139). Then: (2R,3S)-3-Isopropylmalate <=> 2-Isopropylmaleate + H2O (R04001, EC 4.2.1.33). Catalysed by 3-isopropylmalate/(R)-2-methylmalate dehydratase large subunit: leuC; 3-isopropylmalate/(R)-2-methylmalate dehydratase small subunit: leuD.
3) (2R,3S)-3-Isopropylmalate => 4-Methyl-2-oxopentanoate. (2R,3S)-3-Isopropylmalate + NAD+ <=> (2S)-2-Isopropyl-3-oxosuccinate + NADH + H+ (R04426, EC 1.1.1.85). Catalysed by 3-isopropylmalate dehydrogenase: leuB (A0141). Then: 4-Methyl-2-oxopentanoate + CO2 <=> (2S)-2-Isopropyl-3-oxosuccinate (R01652). Non-enzymatic.

[dTDP-L-Rha biosynthesis, Glc-1P => dTDP-L-Rha (module M00793, complete in this genome)]
1) D-Glucose 1-phosphate <=> dTDP-glucose. dTTP + D-Glucose 1-phosphate <=> Diphosphate + dTDP-glucose (R02328, EC 2.7.7.24). Catalysed by glucose-1-phosphate thymidylyltransferase: rmlA (A3034), rmlA (A3060).
2) dTDP-glucose <=> dTDP-4-oxo-6-deoxy-D-glucose. dTDP-glucose <=> dTDP-4-oxo-6-deoxy-D-glucose + H2O (R06513, EC 4.2.1.46). Catalysed by dTDP-glucose 4,6-dehydratase: rmlB (A3035), rmlB (A3059).
3) dTDP-4-oxo-6-deoxy-D-glucose <=> dTDP-4-dehydro-beta-L-rhamnose (R06514, EC 5.1.3.13). Catalysed by dTDP-4-dehydrorhamnose 3,5-epimerase: A2992, rmlC (A3033), rmlC (A3062).
4) dTDP-4-dehydro-beta-L-rhamnose <=> dTDP-L-rhamnose. dTDP-L-rhamnose + NADP+ <=> dTDP-4-dehydro-beta-L-rhamnose + NADPH + H+ (R02777, EC 1.1.1.133). Catalysed by dTDP-4-dehydrorhamnose reductase: rmlD (A3032), rmlD (A3061).

[Phenylalanine biosynthesis, chorismate => phenylpyruvate => phenylalanine (module M00024, complete in this genome)]
1) Chorismate <=> Prephenate (R01715, EC 5.4.99.5). Catalysed by chorismate mutase / prephenate dehydratase: pheA (A2538); chorismate mutase / prephenate dehydrogenase: tyrA (A2546).
2) Prephenate <=> Phenylpyruvate. Prephenate <=> Phenylpyruvate + H2O + CO2 (R01373, EC 4.2.1.51). Catalysed by chorismate mutase / prephenate dehydratase: pheA.
3) Phenylpyruvate <=> L-Phenylalanine. L-Phenylalanine + 2-Oxoglutarate <=> Phenylpyruvate + L-Glutamate (R00694, EC 2.6.1.1, 2.6.1.57, 2.6.1.9). Catalysed by aspartate aminotransferase: tyrB (B1736); histidinol-phosphate aminotransferase: hisC; aromatic-amino-acid transaminase: aspC (A0852).

[Cysteine biosynthesis, serine => cysteine (module M00021, complete in this genome)]
1) L-Serine <=> O-Acetyl-L-serine. L-Serine + Acetyl-CoA <=> O-Acetyl-L-serine + CoA (R00586, EC 2.3.1.30). Catalysed by serine O-acetyltransferase: cysE (A2977).
2) O-Acetyl-L-serine + Hydrogen sulfide <=> L-Cysteine. O-Acetyl-L-serine + Hydrogen sulfide <=> L-Cysteine + Acetate (R00897, EC 2.5.1.47). Catalysed by cysteine synthase: cysK (A1348), B0323.

[C5 isoprenoid biosynthesis, non-mevalonate pathway (module M00096, partly present)]
1) D-Glyceraldehyde 3-phosphate + Pyruvate <=> 1-Deoxy-D-xylulose 5-phosphate. Pyruvate + D-Glyceraldehyde 3-phosphate <=> 1-Deoxy-D-xylulose 5-phosphate + CO2 (R05636, EC 2.2.1.7). Catalysed by 1-deoxy-D-xylulose-5-phosphate synthase: dxs (A2379).
2) 1-Deoxy-D-xylulose 5-phosphate <=> 2-C-Methyl-D-erythritol 4-phosphate. 2-C-Methyl-D-erythritol 4-phosphate + NADP+ <=> 1-Deoxy-D-xylulose 5-phosphate + NADPH + H+ (R05688, EC 1.1.1.267). Catalysed by 1-deoxy-D-xylulose-5-phosphate reductoisomerase: dxr (A2338).
3) 2-C-Methyl-D-erythritol 4-phosphate <=> 4-(Cytidine 5'-diphospho)-2-C-methyl-D-erythritol. 2-C-Methyl-D-erythritol 4-phosphate + CTP <=> 4-(Cytidine 5'-diphospho)-2-C-methyl-D-erythritol + Diphosphate (R05633, EC 2.7.7.60). Catalysed by 2-C-methyl-D-erythritol 4-phosphate cytidylyltransferase: ispD (A0086).
4) 4-(Cytidine 5'-diphospho)-2-C-methyl-D-erythritol <=> 2-Phospho-4-(cytidine 5'-diphospho)-2-C-methyl-D-erythritol. 4-(Cytidine 5'-diphospho)-2-C-methyl-D-erythritol + ATP <=> 2-Phospho-4-(cytidine 5'-diphospho)-2-C-methyl-D-erythritol + ADP (R05634, EC 2.7.1.148). Catalysed by 4-diphosphocytidyl-2-C-methyl-D-erythritol kinase: ispE (A1414).
5) 2-Phospho-4-(cytidine 5'-diphospho)-2-C-methyl-D-erythritol <=> 2-C-Methyl-D-erythritol 2,4-cyclodiphosphate. 2-Phospho-4-(cytidine 5'-diphospho)-2-C-methyl-D-erythritol <=> 2-C-Methyl-D-erythritol 2,4-cyclodiphosphate + CMP (R05637, EC 4.6.1.12). Catalysed by 2-C-methyl-D-erythritol 2,4-cyclodiphosphate synthase: ispF (A0087).
